E_coli_IAI1 (behzadk/ParaGEM): Methionine Metabolism
Organism: an organism or community that the file does not name
14 reactions and 15 genes.
The model file names no subsystems; reactions are grouped by the subsystem or pathway that their identifiers have in BiGG, VMH, KEGG or MetaCyc, so a group may be only a fragment of its pathway.

1. S-adenosylhomocysteine nucleosidase, EC 3.2.2.9
   S-Adenosyl-L-homocysteine + H2O → Adenine + S-Ribosyl-L-homocysteine  (cytosol)
   Genes: CAQ97046_1

2. S-ribosylhomocysteine cleavage enzyme, EC 4.4.1.21
   S-Ribosyl-L-homocysteine → 4,5-dihydroxy-2,3-pentanedione + L-Homocysteine  (cytosol)
   Genes: CAQ99608_1

3. 4,5-dihydroxy-2,3-pentanedione cyclization (spontaneous)
   4,5-dihydroxy-2,3-pentanedione → (2R,4S)-2-methyl-2,4-dihydroxydihydrofuran-3-one  (cytosol)
   Genes: none (spontaneous)

4. (2R,4S)-2-methyl-2,3,3,4-tetrahydroxytetrahydrofuran synthesis (spontaneous)
   H2O + (2R,4S)-2-methyl-2,4-dihydroxydihydrofuran-3-one → (2R,4S)-2-methyl-2,3,3,4-tetrahydroxytetrahydrofuran  (cytosol)
   Genes: none (spontaneous)

5. Methionine synthase, EC 2.1.1.13
   5-Methyltetrahydrofolate + L-Homocysteine → H+ + L-Methionine + 5,6,7,8-Tetrahydrofolate  (cytosol)
   Genes: CAR00805_1 or CAR00991_1

6. Methionine adenosyltransferase, EC 2.5.1.6
   ATP + H2O + L-Methionine → S-Adenosyl-L-methionine + Phosphate + Diphosphate  (cytosol)
   Genes: CAQ99890_1

7. Methionine g lyase, EC 4.4.1.11
   H2O + L-Methionine → 2-Oxobutanoate + Ammonium + Methanethiol  (cytosol)
   Genes: CAR00315_1

8. Methionine oxidation 2 (spontaneous)
   Hydrogen peroxide + L-Methionine → H2O + L-methionine-R-sulfoxide  (cytosol)
   Genes: none (spontaneous)

9. L-methionine-R-sulfoxide reductase, EC 1.8.4.14
   L-methionine-R-sulfoxide + Reduced thioredoxin → H2O + L-Methionine + Oxidized thioredoxin  (cytosol)
   Genes: (CAQ98697_1 and CAQ99535_1) or (CAQ98697_1 and CAR00752_1)

10. METS, EC 2.1.1.13
   5-Methyltetrahydrofolate + L-Homocysteine → L-Methionine + 5,6,7,8-Tetrahydrofolate  (cytosol)
   Genes: CAR00805_1 or CAR00991_1

11. Homoserine O-succinyltransferase, EC 2.3.1.46
   L-Homoserine + Succinyl-CoA → CoA + O-Succinyl-L-homoserine  (cytosol)
   Genes: CAR00983_1

12. O-succinylhomoserine lyase (L-cysteine), EC 2.5.1.48
   L-Cysteine + O-Succinyl-L-homoserine → L-Cystathionine + H+ + Succinate  (cytosol)
   Genes: CAR00919_1

13. Cystathionine b-lyase, EC 4.4.1.8
   L-Cystathionine + H2O → L-Homocysteine + Ammonium + Pyruvate  (cytosol)
   Genes: CAQ98530_1 or CAQ99971_1

14. L-methionine-S-oxide reductase, EC 1.8.4.14
   L-Methionine Sulfoxide + Reduced thioredoxin → H2O + L-Methionine + Oxidized thioredoxin  (cytosol)
   Genes: (CAQ99535_1 and CAR00513_1) or (CAQ99535_1 and CAR01194_1) or (CAR00513_1 and CAR00752_1) or (CAR00752_1 and CAR01194_1)

Genes: CAQ97046_1, CAQ98530_1, CAQ99971_1, CAR00983_1, CAQ99890_1, CAR00315_1, CAR00805_1, CAR00991_1, CAQ99535_1, CAR00513_1, CAR01194_1, CAR00752_1, CAQ98697_1, CAQ99608_1, CAR00919_1